Tepidimicrobiaceae_MAG_09_testmultiplegenomes (TheMEMOLab/SalmonMicrobialGenomeAtlas_SMGA): Glycine, serine, alanine, and threonine metabolism
Organism: an organism or community that the file does not name
15 reactions and 19 genes.

1. aspartate kinase, irreversible (ASPKi)
   L-aspartate + ATP -> 4-Phospho-L-aspartate + ADP  (cytosol)
   Genes: Tepidimicrobiaceae_MAG_09__testmultiplegenomes.RAST.CDS.1555

2. aspartate-semialdehyde dehydrogenase (ASAD), EC 1.2.1.11
   L-Aspartate 4-semialdehyde + NADP+ + phosphate <-> 4-Phospho-L-aspartate + H+ + NADPH  (cytosol)
   Genes: Tepidimicrobiaceae_MAG_09__testmultiplegenomes.RAST.CDS.1554

3. Glycine Hydroxymethyltransferase, Reversible (GHMT2r), EC 2.1.2.1
   L-serine + 5,6,7,8-Tetrahydrofolate <-> Glycine + H2O + 5,10-Methylenetetrahydrofolate  (cytosol)
   Genes: Tepidimicrobiaceae_MAG_09__testmultiplegenomes.RAST.CDS.1579

4. 5-aminolevulinate synthase (ALAS)
   Glycine + H+ + Succinyl-CoA -> 5-Amino-4-oxopentanoate + CO2 + CoA  (cytosol)

5. glycine-cleavage complex (GCCa), EC 1.4.4.2
   Glycine + H+ + Lipoylprotein -> S-Aminomethyldihydrolipoylprotein + CO2  (cytosol)
   Genes: Tepidimicrobiaceae_MAG_09__testmultiplegenomes.RAST.CDS.1011 or (Tepidimicrobiaceae_MAG_09__testmultiplegenomes.RAST.CDS.524 or Tepidimicrobiaceae_MAG_09__testmultiplegenomes.RAST.CDS.1010)

6. glycine cleavage complex (GCCb), EC 2.1.2.10
   S-Aminomethyldihydrolipoylprotein + 5,6,7,8-Tetrahydrofolate -> Dihydrolipolprotein + 5,10-Methylenetetrahydrofolate + Ammonium  (cytosol)
   Genes: Tepidimicrobiaceae_MAG_09__testmultiplegenomes.RAST.CDS.523 and Tepidimicrobiaceae_MAG_09__testmultiplegenomes.RAST.CDS.522

7. glycine-cleavage complex (GCCc), EC 1.8.1.4
   Dihydrolipolprotein + NAD+ -> H+ + Lipoylprotein + NADH  (cytosol)
   Genes: Tepidimicrobiaceae_MAG_09__testmultiplegenomes.RAST.CDS.1012

8. glycine C-acetyltransferase (GLYAT), EC 2.3.1.29, 2.3.1.37
   Acetyl-CoA + Glycine <-> L-2-amino-3-oxobutanoic acid + CoA  (cytosol)
   Genes: Tepidimicrobiaceae_MAG_09__testmultiplegenomes.RAST.CDS.1977

9. Threonine Aldolase (THRAr)
   L-threonine <-> Acetaldehyde + Glycine  (cytosol)
   Genes: Tepidimicrobiaceae_MAG_09__testmultiplegenomes.RAST.CDS.924

10. homoserine dehydrogenase (NADH) (HSDx)
   L-homoserine + NAD+ <-> L-Aspartate 4-semialdehyde + H+ + NADH  (cytosol)
   Genes: Tepidimicrobiaceae_MAG_09__testmultiplegenomes.RAST.CDS.887

11. homoserine dehydrogenase (NADPH) (HSDy), EC 1.1.1.3
   L-homoserine + NADP+ <-> L-Aspartate 4-semialdehyde + H+ + NADPH  (cytosol)
   Genes: Tepidimicrobiaceae_MAG_09__testmultiplegenomes.RAST.CDS.887

12. 3-Phospho-D-glycerateNAD+ 2-oxidoreductase (PGCDr)
   3-Phospho-D-glycerate + NAD+ <-> 3-phosphonatooxypyruvate(3-) + H+ + NADH  (cytosol)
   Genes: Tepidimicrobiaceae_MAG_09__testmultiplegenomes.RAST.CDS.2144 or Tepidimicrobiaceae_MAG_09__testmultiplegenomes.RAST.CDS.668

13. d_Serine deaminase (SERD_D), EC 4.3.1.18
   D-serine -> Ammonium + Pyruvate  (cytosol)
   Genes: Tepidimicrobiaceae_MAG_09__testmultiplegenomes.RAST.CDS.167 or Tepidimicrobiaceae_MAG_09__testmultiplegenomes.RAST.CDS.145 or Tepidimicrobiaceae_MAG_09__testmultiplegenomes.RAST.CDS.2106

14. L-allo-Threonine Aldolase (THRA2i)
   L-Allo-threonine -> Acetaldehyde + Glycine  (cytosol)
   Genes: Tepidimicrobiaceae_MAG_09__testmultiplegenomes.RAST.CDS.924

15. L-threonine dehydrogenase (THRD), EC 1.1.1.103
   NAD+ + L-threonine -> L-2-amino-3-oxobutanoic acid + H+ + NADH  (cytosol)
   Genes: Tepidimicrobiaceae_MAG_09__testmultiplegenomes.RAST.CDS.112 or Tepidimicrobiaceae_MAG_09__testmultiplegenomes.RAST.CDS.1485

Genes: Tepidimicrobiaceae_MAG_09__testmultiplegenomes.RAST.CDS.1554, Tepidimicrobiaceae_MAG_09__testmultiplegenomes.RAST.CDS.1555, Tepidimicrobiaceae_MAG_09__testmultiplegenomes.RAST.CDS.1011, Tepidimicrobiaceae_MAG_09__testmultiplegenomes.RAST.CDS.524, Tepidimicrobiaceae_MAG_09__testmultiplegenomes.RAST.CDS.1010, Tepidimicrobiaceae_MAG_09__testmultiplegenomes.RAST.CDS.523, Tepidimicrobiaceae_MAG_09__testmultiplegenomes.RAST.CDS.522, Tepidimicrobiaceae_MAG_09__testmultiplegenomes.RAST.CDS.1012, Tepidimicrobiaceae_MAG_09__testmultiplegenomes.RAST.CDS.1579, Tepidimicrobiaceae_MAG_09__testmultiplegenomes.RAST.CDS.1977, Tepidimicrobiaceae_MAG_09__testmultiplegenomes.RAST.CDS.887, Tepidimicrobiaceae_MAG_09__testmultiplegenomes.RAST.CDS.2144, Tepidimicrobiaceae_MAG_09__testmultiplegenomes.RAST.CDS.668, Tepidimicrobiaceae_MAG_09__testmultiplegenomes.RAST.CDS.167, Tepidimicrobiaceae_MAG_09__testmultiplegenomes.RAST.CDS.145, Tepidimicrobiaceae_MAG_09__testmultiplegenomes.RAST.CDS.2106, Tepidimicrobiaceae_MAG_09__testmultiplegenomes.RAST.CDS.924, Tepidimicrobiaceae_MAG_09__testmultiplegenomes.RAST.CDS.112, Tepidimicrobiaceae_MAG_09__testmultiplegenomes.RAST.CDS.1485